AGORA2 Cutibacterium acnes HL002PA2: Heme synthesis
Organism: Cutibacterium acnes HL002PA2
10 reactions and 11 genes.

- L-Glutamate 1-semialdehyde <-> 5-Amino-4-oxopentanoate in the cytosol. glutamate-1-semialdehyde aminotransferase (EC 5.4.3.8), encoded by HMPREF9614_RS06930.
- 2 5-Amino-4-oxopentanoate -> 2 H2O + H+ + Porphobilinogen in the cytosol. Porphobilinogen Synthase (EC 4.2.1.24), encoded by HMPREF9614_RS06925.
- H2O + 4 Porphobilinogen -> Hydroxymethylbilane + 4 Ammonium in the cytosol. Hydroxymethylbilane Synthase (EC 2.5.1.61, 4.3.1.8), encoded by HMPREF9614_RS06915.
- Hydroxymethylbilane -> H2O + Uroporphyrinogen III in the cytosol. Uroporphyrinogen-Iii Synthase (EC 4.2.1.75), encoded by HMPREF9614_RS06840 or HMPREF9614_RS06920.
- 4 H+ + Uroporphyrinogen III -> 4 CO2 + Coproporphyrinogen III in the cytosol. Uroporphyrinogen Decarboxylase (Uroporphyrinogen Iii) (EC 4.1.1.37), encoded by HMPREF9614_RS06905.
- Coproporphyrinogen III + 2 H+ + O2 -> 2 CO2 + 2 H2O + Protoporphyrinogen IX in the cytosol. Coproporphyrinogen Oxidase (O2 Required) (EC 1.3.3.3), encoded by HMPREF9614_RS01645.
- 3 O2 + 2 Protoporphyrinogen IX -> 6 H2O + 2 Protoporphyrin in the cytosol. protoporphyrin hydrolase (EC 1.3.3.4), encoded by HMPREF9614_RS09185 or HMPREF9614_RS06910.
- Fe2+ + Protoporphyrin -> 2 H+ + Protoheme in the cytosol. Ferrochelatase, Cytosol, encoded by HMPREF9614_RS06895.
- Farnesyl diphosphate + H2O + Protoheme -> Heme O + Diphosphate in the cytosol. Heme O synthase (EC 2.5.1.-), encoded by HMPREF9614_RS09905.
- UroporphyrinogenI + 4 H+ -> 4 CO2 + Coproporphyrinogen I in the cytosol. uroporphyrinogen decarboxylase (uroporphyrinogen I) (EC 4.1.1.37), encoded by HMPREF9614_RS06905.